AGORA2 Enterococcus faecalis TX1346: Tyrosine metabolism
Organism: Enterococcus faecalis TX1346
6 reactions and 13 genes.

- 3,4-Dihydroxymandelaldehyde + proton + Nicotinamide adenine dinucleotide - reduced ⇌ 3,4-Dihydroxyphenylethyleneglycol + Nicotinamide adenine dinucleotide in the cytosol. 3, 4-Dihydroxyphenylethyleneglycol:NAD+ Oxidoreductase (EC 1.1.1.1), encoded by WP_002396314.1 or WP_002395975.1 or HMPREF9519_RS10425 or HMPREF9519_RS16090 or HMPREF9519_RS03800.
- Nicotinamide adenine dinucleotide + Prephenate → 3-(4-hydroxyphenyl)pyruvate + Carbon dioxide + Nicotinamide adenine dinucleotide - reduced in the cytosol. prephenate dehydrogenase (EC 1.3.1.12), encoded by 749516.3.2576_15.peg.
- 2-Oxoglutarate + L-tyrosine ⇌ 3-(4-hydroxyphenyl)pyruvate + L-glutamate in the cytosol. Tyrosine Transaminase (EC 2.6.1.1, 2.6.1.5, 2.6.1.57, 2.6.1.9), encoded by 749516.3.1290_21.peg or 749516.3.2277_21.peg or 749516.3.2438_18.peg or 749516.3.96_21.peg.
- Nicotinamide adenine dinucleotide phosphate + Prephenate → 3-(4-hydroxyphenyl)pyruvate + Carbon dioxide + Nicotinamide adenine dinucleotide phosphate - reduced in the cytosol. PrephenateNADP+ oxidoreductase(decarboxylating) (EC 1.3.1.13), encoded by WP_002396344.1 or HMPREF9519_RS16435.
- ATP + proton + Protein tyrosine ⇌ Protein Tyrosine Phosphate + ADP in the cytosol. ATP:[protein]-L-tyrosine O-phosphotransferase (receptor-type), encoded by WP_002395020.1.
- proton + L-tyrosine → Carbon dioxide + Tyramine in the cytosol. L-Tyrosine Carboxy-Lyase (EC 4.1.1.25, 4.1.1.28), no gene assigned.

Genes: WP_002396314.1, WP_002395975.1, HMPREF9519_RS10425, HMPREF9519_RS16090, HMPREF9519_RS03800, 749516.3.2576_15.peg, WP_002396344.1, HMPREF9519_RS16435, WP_002395020.1, 749516.3.1290_21.peg, 749516.3.2277_21.peg, 749516.3.2438_18.peg, 749516.3.96_21.peg